One subsystem of 2702.164 (emmamglass/Gardnerella_Pangenome), a genome-scale metabolic model of Gardnerella vaginalis: 12 reactions and 16 genes.
The model file names no subsystems; reactions are grouped by the subsystem or pathway that their identifiers have in BiGG, VMH, KEGG or MetaCyc, so a group may be only a fragment of its pathway.
The model names genes by KEGG entries, such as bbay:A4V04_08065. These are probably homologs, not this organism's own genes.

- Pretyrosine + H+ => H2O + CO2 + L-Phenylalanine in the cytosol. L-Arogenate hydro-lyase (decarboxylating) (EC 4.2.1.51, 4.2.1.91), encoded by bbay:A4V04_08065 or vbr:A6E01_16510 or exm:U719_06275 or vow:A9237_17550 or gvg:HMPREF0421_21122.
- Shikimate + NADP <=> 3-Dehydroshikimate + NADPH + H+ in the cytosol. Shikimate 5-Dehydrogenase (EC 1.1.1.25, 1.1.1.282), encoded by ptp:RCA23_c30470 or gvh:HMPREF9231_0799.
- 5-Dehydroquinate <=> H2O + 3-Dehydroshikimate in the cytosol. 3-DEHYDROQUINATE-DEHYDRATASE-RXN (EC 4.2.1.10), encoded by gvh:HMPREF9231_0451.
- Phosphoenolpyruvate + D-Erythrose4-phosphate + H2O => DAHP + Phosphate in the cytosol. Dahpsyn-Rxn.N (EC 2.5.1.54, 4.1.2.15), encoded by gvg:HMPREF0421_20347.
- DAHP => Phosphate + 5-Dehydroquinate in the cytosol. 3-Dehydroquinate-Synthase-Rxn.D (EC 4.2.3.4), encoded by gvg:HMPREF0421_21086.
- ATP + Shikimate <=> 3-phosphoshikimate + ADP + H+ in the cytosol. ATP:shikimate 3-phosphotransferase (EC 2.7.1.71), encoded by gvg:HMPREF0421_21086.
- Phosphoenolpyruvate + 3-phosphoshikimate => Phosphate + 5-O--1-Carboxyvinyl-3-phosphoshikimate in the cytosol. 3-Phosphoshikimate 1-Carboxyvinyltransferase (EC 2.5.1.19), encoded by gvg:HMPREF0421_20573.
- 5-O--1-Carboxyvinyl-3-phosphoshikimate => Chorismate + Phosphate in the cytosol. Chorismate Synthase (EC 4.2.3.5), encoded by gvh:HMPREF9231_0449.
- Chorismate => Prephenate in the cytosol. Chorismate Mutase (EC 5.4.99.5), encoded by jar:G7057_06415 or gvh:HMPREF9231_1339 or gvg:HMPREF0421_21122.
- Prephenate + H+ => H2O + CO2 + Phenylpyruvate in the cytosol. Prephenate Dehydratase (EC 4.2.1.51, 4.2.1.91), encoded by bbay:A4V04_08065 or vbr:A6E01_16510 or exm:U719_06275 or vow:A9237_17550 or gvg:HMPREF0421_21122.
- NAD + Prephenate => NADH + CO2 + p-hydroxyphenylpyruvate in the cytosol. Prephenate Dehydrogenase (EC 1.3.1.12), encoded by gvh:HMPREF9231_0416.
- Anthranilate + PRPP => N-5-phosphoribosyl-anthranilate + PPi + H+ in the cytosol. ANPRT (EC 2.4.2.18), encoded by daa:AKL17_1428.

Genes: bbay:A4V04_08065, vbr:A6E01_16510, exm:U719_06275, vow:A9237_17550, gvg:HMPREF0421_21122, ptp:RCA23_c30470, gvh:HMPREF9231_0799, gvg:HMPREF0421_20347, gvh:HMPREF9231_0449, gvh:HMPREF9231_0451, gvg:HMPREF0421_21086, jar:G7057_06415, gvh:HMPREF9231_1339, gvh:HMPREF9231_0416, daa:AKL17_1428, gvg:HMPREF0421_20573

Subsystem: Phenylalanine, tyrosine and tryptophan biosynthesis